Vitamin B2 metabolism in Escherichia coli 99 0816
Subsystem of AGORA2 Escherichia coli 99 0816, a genome-scale metabolic model of Escherichia coli 99 0816, version 2.01. It holds 15 reactions and 20 genes.

1. 3,4-Dihydroxy-2-butanone-4-phosphate synthase (DB4PS), EC 4.1.99.12
   D-ribulose 5-phosphate(2-) -> 3,4-dihydroxy-2-butanone 4-phosphate + Formate + H+  (cytosol)
   Genes: 1005430.3.3684_6.peg

2. riboflavin synthase (RBFSa), EC 2.5.1.9
   4-(1-D-Ribitylamino)-5-aminouracil + 3,4-dihydroxy-2-butanone 4-phosphate -> 6,7-Dimethyl-8-(1-D-ribityl)lumazine + 2 H2O + phosphate  (cytosol)
   Genes: 1005430.3.504_8.peg

3. riboflavin synthase (RBFSb), EC 2.5.1.9
   2 6,7-Dimethyl-8-(1-D-ribityl)lumazine -> 4-(1-D-Ribitylamino)-5-aminouracil + Riboflavin  (cytosol)
   Genes: 1005430.3.2049_10.peg

4. Riboflavin Kinase (RBFK), EC 2.7.1.26
   ATP + Riboflavin -> ADP + FMN + H+  (cytosol)
   Genes: 1005430.3.58_19_17.peg

5. Acid Phosphatase (FMN) (ACP1_FMN_), EC 3.1.3.2
   FMN + H2O -> phosphate + Riboflavin  (cytosol)
   Genes: WP_000985542.1 or WP_000114286.1

6. FMN Adenylyltransferase (FMNAT), EC 2.7.7.2
   ATP + FMN + H+ -> FAD + Diphosphate  (cytosol)
   Genes: 1005430.3.58_19_17.peg

7. FMN reductase (FMNRx), EC 1.5.1.29
   FMN + H+ + NADH -> Reduced FMN + NAD+  (cytosol)
   Genes: BC70_RS11465 or WP_001028088.1

8. diaminohydroxyphosphoribosylaminopryrimidine deaminase (25drapp) (DHPPDA2), EC 3.5.4.26
   2,5-Diamino-6-(ribosylamino)-4-(3H)-pyrimidinone 5-phosphate + H2O + H+ -> 5-Amino-6-(5-phosphoribosylamino)uracil + Ammonium  (cytosol)
   Genes: 1005430.3.503_2_5.peg

9. 5-amino-6-(5-phosphoribosylamino)uracil reductase (APRAUR), EC 1.1.1.193
   5-Amino-6-(5-phosphoribosylamino)uracil + H+ + NADPH -> 5-Amino-6-(5-phosphoribitylamino)uracil + NADP+  (cytosol)
   Genes: 1005430.3.503_2_5.peg

10. pyrimidine phosphatase (PMDPHT), EC 3.1.3.-
   5-Amino-6-(5-phosphoribitylamino)uracil + H2O -> 4-(1-D-Ribitylamino)-5-aminouracil + phosphate  (cytosol)
   Genes: WP_001302045.1

11. Ferroxidase (FERO), EC 1.16.3.1
   4 Fe2+ + 4 H+ + O2 -> 4 Fe3+ + 2 H2O  (cytosol)
   Genes: BC70_RS19415

12. GTP cyclohydrolase II (GTPCII), EC 3.5.4.25
   GTP + 3 H2O -> 2,5-Diamino-6-hydroxy-4-(5-phosphoribosylamino)-pyrimidine + Formate + 2 H+ + Diphosphate  (cytosol)
   Genes: 1005430.3.1682.peg

13. diaminohydroxyphosphoribosylaminopyrimidine deaminase (DHPPDA), EC 3.5.4.26
   2,5-Diamino-6-hydroxy-4-(5-phosphoribosylamino)-pyrimidine + H2O + H+ -> 5-Amino-6-(5-phosphoribosylamino)uracil + Ammonium  (cytosol)
   Genes: (BC70_RS21400 and BC70_RS21400) or (BC70_RS07465 or WP_000012247.1)

14. GTP diphosphokinase (GTPDPK), EC 2.7.6.5
   ATP + GTP -> AMP + Guanosine 3-diphosphate 5-triphosphate + H+  (cytosol)
   Genes: BC70_RS07970 or BC70_RS04020 or WP_000226815.1

15. 5-Nucleotidase (dTMP) (NTD5_a), EC 3.1.3.35, 3.1.3.5, 3.1.3.89
   H2O + NMN -> phosphate + N-Ribosylnicotinamide  (cytosol)
   Genes: BC70_RS21065 or BC70_RS01785